One subsystem of SRR9220259.asm1 (Gibbons-Lab/2021_microbiome_course_data), a genome-scale metabolic model of an organism or community that the file does not name: 5 reactions and 9 genes.
The model file names no subsystems; reactions are grouped by the subsystem or pathway that their identifiers have in BiGG, VMH, KEGG or MetaCyc, so a group may be only a fragment of its pathway.

1. Aldehyde dehydrogenase  formaldehyde  NAD, EC 1.2.1.46
   Formaldehyde + H2O + NAD+ → Formate + 2 H+ + NADH  (cytosol)
   Genes: k141_208_5 or k141_216_51 or k141_41_82
   Rhea 16425, 16426; KEGG R00604; MetaNetX MNXR95732

2. CYTBD2
   2 H+ [cytosol] + Menaquinol 8 [cytosol] + 0.5 O2 [cytosol] → H2O [cytosol] + 2 H+ [extracellular space] + Menaquinone 8 [cytosol]
   Genes: k141_190_142 and k141_195_148 and k141_228_15
   MetaNetX MNXR97032

3. Formyl coa hydrolase, EC 3.1.2.10
   Formyl-CoA(4-) + H2O → CoA + Formate + H+  (cytosol)
   Genes: k141_210_9
   Rhea 19741, 19742; KEGG R00521; MetaNetX MNXR99473

4. CMCBTFL
   Carboxymycobactin T (R=8 carbon, final carbon is carboxyl group) [cytosol] + Iron (Fe3+) [extracellular space] → Iron(III) chelated carboxymycobactin T (R=8 carbon, final carbon is carboxyl group) [cytosol]
   Genes: k141_13_8 and k141_13_9
   MetaNetX MNXR96798

5. CMCBTFU
   Iron(III) chelated carboxymycobactin T (R=8 carbon, final carbon is carboxyl group) → Carboxymycobactin T (R=8 carbon, final carbon is carboxyl group) + Iron (Fe3+) + H+  (cytosol)
   Genes: k141_13_8 and k141_13_9
   MetaNetX MNXR96799

Genes: k141_208_5, k141_216_51, k141_41_82, k141_13_8, k141_13_9, k141_190_142, k141_195_148, k141_228_15, k141_210_9

Subsystem: Redox Metabolism